De Novo Triacylglycerol Biosynthesis TG(18:2(9Z,12Z)/20:5(5Z,8Z,11Z,14Z,17Z)/22:2(13Z,16Z)) (SMP0090830, PW091850)

Organism: Rattus norvegicus
Category: Metabolic

Summary
A triglyceride (TG, triacylglycerol, TAG, or triacylglyceride) is an ester derived from glycerol and three fatty acids. Triglycerides are the main constituents of body fat in humans and other animals, as well as vegetable fat. They are also present in the blood to enable the bidirectional transference of adipose fat and blood glucose from the liver, and are a major component of human skin oils (Wikipedia). De novo biosynthesis of triglycerides is also known as the phosphatidic acid pathway, and it is mainly associated with the liver and adipose tissue. All membrane-localized enzymes are coloured dark green in the image. First, dihydroxyacetone phosphate (or glycerone phosphate) from glycolysis is used by the cytosolic enzyme glycerol-3-phosphate dehydrogenase [NAD(+)] to synthesize sn-glycerol 3-phosphate. Second, the mitochondrial outer membrane enzyme glycerol-3-phosphate acyltransferase esterifies an acyl-group to the sn-1 position of sn-glycerol 3-phosphate to form 1-acyl-sn-glycerol 3-phosphate (lysophosphatidic acid or LPA). The next three steps are localized to the endoplasmic reticulum membrane. The enzyme 1-acyl-sn-glycerol-3-phosphate acyltransferase converts LPA into phosphatidic acid (1,2-diacyl-sn-glycerol 3-phosphate) by esterifying an acyl-group to the sn-2 position of the glycerol backbone. Next, magnesium-dependent phosphatidate phosphatase catalyzes the conversion of phosphatidic acid into diacylglycerol. Last, the enzyme diacylglycerol O-acyltransferase synthesizes triacylglycerol from diacylglycerol and a fatty acyl-CoA.

Reactions and transport
1. NADH + Dihydroxyacetone phosphate + Hydrogen Ion => NAD + Glycerol 3-phosphate; catalyst: Glycerol-3-phosphate dehydrogenase [NAD(+)], cytoplasmic (Gpd1l)
2. Linoleoyl-CoA + Glycerol 3-phosphate => Coenzyme A + LPA(18:2(9Z,12Z)/0:0); catalyst: Glycerol-3-phosphate acyltransferase 2, mitochondrial (Gpat2)
3. Transport: LPA(18:2(9Z,12Z)/0:0) [Mitochondrial Outer Membrane] => LPA(18:2(9Z,12Z)/0:0) [Endoplasmic Reticulum Membrane]
4. Eicosapentaenoyl-CoA + LPA(18:2(9Z,12Z)/0:0) => Coenzyme A + PA(18:2(9Z,12Z)/20:5(5Z,8Z,11Z,14Z,17Z)); catalyst: 1-acylglycerol-3-phosphate O-acyltransferase 1
5. Water + PA(18:2(9Z,12Z)/20:5(5Z,8Z,11Z,14Z,17Z)) => DG(18:2(9Z,12Z)/20:5(5Z,8Z,11Z,14Z,17Z)/0:0) + Phosphate; catalyst: Lipin 2
6. DG(18:2(9Z,12Z)/20:5(5Z,8Z,11Z,14Z,17Z)/0:0) + Docosadienoyl-CoA => Coenzyme A + TG(18:2(9Z,12Z)/20:5(5Z,8Z,11Z,14Z,17Z)/22:2(13Z,16Z)); catalyst: Diacylglycerol O-acyltransferase (Dgat1)

Linked pathways
Glycolysis via Dihydroxyacetone phosphate

Proteins
Glycerol-3-phosphate dehydrogenase [NAD(+)] (Gpd1l, D3ZAP9); Glycerol-3-phosphate acyltransferase 2, mitochondrial (Gpat2, D3ZI76); 1-acylglycerol-3-phosphate O-acyltransferase 1; Lipin 2; Diacylglycerol O-acyltransferase 1 (Dgat1, Q9ERM3)

Metabolites
Coenzyme A; DG(18:2(9Z,12Z)/20:5(5Z,8Z,11Z,14Z,17Z)/0:0); Dihydroxyacetone phosphate; Docosadienoyl-CoA; Eicosapentaenoyl-CoA; Glycerol 3-phosphate; Hydrogen Ion; LPA(18:2(9Z,12Z)/0:0); Linoleoyl-CoA; NAD; NADH; PA(18:2(9Z,12Z)/20:5(5Z,8Z,11Z,14Z,17Z)); Phosphate; TG(18:2(9Z,12Z)/20:5(5Z,8Z,11Z,14Z,17Z)/22:2(13Z,16Z)); Water